# Metabolic pathways - Rhodococcus sp. D-6 (part 5 of 9)
KEGG pathway rhox01100
Organism: Rhodococcus sp. D-6 (Prokaryotes > Bacteria > Actinomycetota > Rhodococcus)
Projected from a reference pathway through KEGG orthologs, so not all of it need apply to this organism.

[Riboflavin biosynthesis, plants and bacteria, GTP => riboflavin/FMN/FAD (module M00125, partly present)]
1. GTP <=> 2,5-Diamino-6-(5-phospho-D-ribosylamino)pyrimidin-4(3H)-one. GTP + 4 H2O <=> Formate + 2,5-Diamino-6-(5-phospho-D-ribosylamino)pyrimidin-4(3H)-one + 2 Orthophosphate (R00425, EC 3.5.4.25). Catalysed by 3,4-dihydroxy 2-butanone 4-phosphate synthase / GTP cyclohydrolase II: RBB84_06640, RBB84_19625.
2. 2,5-Diamino-6-(5-phospho-D-ribosylamino)pyrimidin-4(3H)-one <=> 5-Amino-6-(5'-phosphoribosylamino)uracil. 2,5-Diamino-6-(5-phospho-D-ribosylamino)pyrimidin-4(3H)-one + H2O <=> 5-Amino-6-(5'-phosphoribosylamino)uracil + Ammonia (R03459, EC 3.5.4.26). Catalysed by diaminohydroxyphosphoribosylaminopyrimidine deaminase / 5-amino-6-(5-phosphoribosylamino)uracil reductase: ribD (RBB84_06630).
3. 5-Amino-6-(5'-phosphoribosylamino)uracil <=> 5-Amino-6-(5'-phospho-D-ribitylamino)uracil. 5-Amino-6-(5'-phospho-D-ribitylamino)uracil + NADP+ <=> 5-Amino-6-(5'-phosphoribosylamino)uracil + NADPH + H+ (R03458, EC 1.1.1.193). Catalysed by diaminohydroxyphosphoribosylaminopyrimidine deaminase / 5-amino-6-(5-phosphoribosylamino)uracil reductase: ribD.
4. 5-Amino-6-(5'-phospho-D-ribitylamino)uracil <=> 5-Amino-6-(1-D-ribitylamino)uracil. Reaction R07280. No gene is listed for this step.
5. New starting compound: D-Ribulose 5-phosphate <=> L-3,4-Dihydroxybutan-2-one 4-phosphate. D-Ribulose 5-phosphate <=> L-3,4-Dihydroxybutan-2-one 4-phosphate + Formate (R07281, EC 4.1.99.12). Catalysed by 3,4-dihydroxy 2-butanone 4-phosphate synthase: RBB84_12410; 3,4-dihydroxy 2-butanone 4-phosphate synthase / GTP cyclohydrolase II: RBB84_06640, RBB84_19625.
6. 5-Amino-6-(1-D-ribitylamino)uracil + L-3,4-Dihydroxybutan-2-one 4-phosphate <=> 6,7-Dimethyl-8-(D-ribityl)lumazine. 5-Amino-6-(1-D-ribitylamino)uracil + L-3,4-Dihydroxybutan-2-one 4-phosphate <=> 6,7-Dimethyl-8-(D-ribityl)lumazine + 2 H2O + Orthophosphate (R04457, EC 2.5.1.78). Catalysed by 6,7-dimethyl-8-ribityllumazine synthase: ribH (RBB84_06645), RBB84_08060.
7. 6,7-Dimethyl-8-(D-ribityl)lumazine <=> Riboflavin. 2 6,7-Dimethyl-8-(D-ribityl)lumazine <=> Riboflavin + 5-Amino-6-(1-D-ribitylamino)uracil (R00066, EC 2.5.1.9). Catalysed by riboflavin synthase: RBB84_06635.
8. Riboflavin <=> FMN. ATP + Riboflavin <=> ADP + FMN (R00549, EC 2.7.1.26). Catalysed by riboflavin kinase / FMN adenylyltransferase: RBB84_05540.
9. FMN <=> FAD. ATP + FMN <=> Diphosphate + FAD (R00161, EC 2.7.7.2). Catalysed by riboflavin kinase / FMN adenylyltransferase: RBB84_05540.

[Leucine degradation, leucine => acetoacetate + acetyl-CoA (module M00036, partly present)]
1. L-Leucine <=> 4-Methyl-2-oxopentanoate. L-Leucine + 2-Oxoglutarate <=> 4-Methyl-2-oxopentanoate + L-Glutamate (R01090, EC 2.6.1.42). Catalysed by branched-chain amino acid aminotransferase: RBB84_09930.
2. 4-Methyl-2-oxopentanoate + Enzyme N6-(lipoyl)lysine => [Dihydrolipoyllysine-residue (2-methylpropanoyl)transferase] S-(3-methylbutanoyl)dihydrolipoyllysine. 4-Methyl-2-oxopentanoate + Thiamin diphosphate <=> 3-Methyl-1-hydroxybutyl-ThPP + CO2 (R07601, EC 1.2.4.4). Catalysed by 2-oxoisovalerate dehydrogenase E1 component subunit alpha: pdhA (RBB84_03950); 2-oxoisovalerate dehydrogenase E1 component subunit beta: RBB84_03945; 2-oxoisovalerate dehydrogenase E1 component: RBB84_16235. Then: 3-Methyl-1-hydroxybutyl-ThPP + Enzyme N6-(lipoyl)lysine <=> [Dihydrolipoyllysine-residue (2-methylpropanoyl)transferase] S-(3-methylbutanoyl)dihydrolipoyllysine + Thiamin diphosphate (R07602, EC 1.2.4.4). Catalysed by 2-oxoisovalerate dehydrogenase E1 component subunit alpha: pdhA; 2-oxoisovalerate dehydrogenase E1 component subunit beta: RBB84_03945; 2-oxoisovalerate dehydrogenase E1 component: RBB84_16235.
3. [Dihydrolipoyllysine-residue (2-methylpropanoyl)transferase] S-(3-methylbutanoyl)dihydrolipoyllysine <=> 3-Methylbutanoyl-CoA + Enzyme N6-(dihydrolipoyl)lysine. 3-Methylbutanoyl-CoA + Enzyme N6-(dihydrolipoyl)lysine <=> CoA + [Dihydrolipoyllysine-residue (2-methylpropanoyl)transferase] S-(3-methylbutanoyl)dihydrolipoyllysine (R04097, EC 2.3.1.168). Catalysed by 2-oxoisovalerate dehydrogenase E2 component (dihydrolipoyl transacylase): RBB84_03940.
4. Enzyme N6-(dihydrolipoyl)lysine <=> Enzyme N6-(lipoyl)lysine. Reaction R07618 (lpdA), as in step 6 of module M00009.
5. From the product of step 3: 3-Methylbutanoyl-CoA <=> 3-Methylcrotonyl-CoA. 3-Methylbutanoyl-CoA + FAD <=> 3-Methylcrotonyl-CoA + FADH2 (R04095, EC 1.3.8.7). Catalysed by acyl-CoA dehydrogenase: RBB84_11200, RBB84_13675, RBB84_16680, RBB84_16700, RBB84_17185, RBB84_17865, RBB84_18120, RBB84_19920, RBB84_20680, RBB84_24920.
6. 3-Methylcrotonyl-CoA <=> 3-Methylglutaconyl-CoA. ATP + 3-Methylcrotonyl-CoA + HCO3- <=> ADP + Orthophosphate + 3-Methylglutaconyl-CoA (R04138, EC 6.4.1.4). Catalysed by 3-methylcrotonyl-CoA carboxylase alpha subunit: RBB84_20310; 3-methylcrotonyl-CoA carboxylase beta subunit: RBB84_20315.
7. 3-Methylglutaconyl-CoA <=> (S)-3-Hydroxy-3-methylglutaryl-CoA. Reaction R02085. No gene is listed for this step.
8. (S)-3-Hydroxy-3-methylglutaryl-CoA <=> Acetoacetate. (S)-3-Hydroxy-3-methylglutaryl-CoA <=> Acetyl-CoA + Acetoacetate (R01360, EC 4.1.3.4). Catalysed by hydroxymethylglutaryl-CoA lyase: RBB84_03105.

[Menaquinone biosynthesis, chorismate (+ polyprenyl-PP) => menaquinol (module M00116, partly present)]
1. Chorismate <=> Isochorismate (R01717, EC 5.4.4.2). Catalysed by isochorismate synthase: RBB84_16295, RBB84_24375.
2. Isochorismate <=> 2-Succinyl-5-enolpyruvyl-6-hydroxy-3-cyclohexene-1-carboxylate. Isochorismate + 2-Oxoglutarate <=> 2-Succinyl-5-enolpyruvyl-6-hydroxy-3-cyclohexene-1-carboxylate + CO2 (R08165, EC 2.2.1.9). Catalysed by 2-succinyl-5-enolpyruvyl-6-hydroxy-3-cyclohexene-1-carboxylate synthase: menD (RBB84_13895).
3. 2-Succinyl-5-enolpyruvyl-6-hydroxy-3-cyclohexene-1-carboxylate <=> (1R,6R)-6-Hydroxy-2-succinylcyclohexa-2,4-diene-1-carboxylate. Reaction R08166. No gene is listed for this step.
4. (1R,6R)-6-Hydroxy-2-succinylcyclohexa-2,4-diene-1-carboxylate <=> 2-Succinylbenzoate. 2-Succinylbenzoate + H2O <=> (1R,6R)-6-Hydroxy-2-succinylcyclohexa-2,4-diene-1-carboxylate (R04031, EC 4.2.1.113). Catalysed by o-succinylbenzoate synthase: RBB84_13915.
5. 2-Succinylbenzoate <=> 2-Succinylbenzoyl-CoA. ATP + 2-Succinylbenzoate + CoA <=> AMP + Diphosphate + 2-Succinylbenzoyl-CoA (R04030, EC 6.2.1.26). Catalysed by o-succinylbenzoate---CoA ligase: menE (RBB84_13960).
6. 2-Succinylbenzoyl-CoA <=> 1,4-Dihydroxy-2-naphthoyl-CoA. 2-Succinylbenzoyl-CoA <=> 1,4-Dihydroxy-2-naphthoyl-CoA + H2O (R07263, EC 4.1.3.36). Catalysed by naphthoate synthase: RBB84_13925.
7. 1,4-Dihydroxy-2-naphthoyl-CoA <=> 1,4-Dihydroxy-2-naphthoate. 1,4-Dihydroxy-2-naphthoyl-CoA + H2O <=> 1,4-Dihydroxy-2-naphthoate + CoA (R07262, EC 3.1.2.28). Catalysed by 1,4-dihydroxy-2-naphthoyl-CoA hydrolase: RBB84_08435.
8. 1,4-Dihydroxy-2-naphthoate + all-trans-Polyprenyl diphosphate <=> Demethylmenaquinol. all-trans-Polyprenyl diphosphate + 1,4-Dihydroxy-2-naphthoate <=> Demethylmenaquinol + Diphosphate + CO2 (R10757, EC 2.5.1.74). Catalysed by 1,4-dihydroxy-2-naphthoate polyprenyltransferase: RBB84_13965.
9. Demethylmenaquinol <=> Menaquinol. Demethylmenaquinol + S-Adenosyl-L-methionine <=> Menaquinol + S-Adenosyl-L-homocysteine (R09736, EC 2.1.1.163). Catalysed by demethylmenaquinone methyltransferase / 2-methoxy-6-polyprenyl-1,4-benzoquinol methylase: RBB84_13880.

[Tryptophan biosynthesis, chorismate => tryptophan (module M00023, partly present)]
1. Chorismate <=> Anthranilate. Chorismate + Ammonia <=> Anthranilate + Pyruvate + H2O (R00985, EC 4.1.3.27). Catalysed by anthranilate synthase component I: RBB84_09250. Alternatively: Chorismate + L-Glutamine <=> Anthranilate + Pyruvate + L-Glutamate (R00986, EC 4.1.3.27). Catalysed by anthranilate synthase component I: RBB84_09250.
2. Anthranilate <=> N-(5-Phospho-D-ribosyl)anthranilate. N-(5-Phospho-D-ribosyl)anthranilate + Diphosphate <=> Anthranilate + 5-Phospho-alpha-D-ribose 1-diphosphate (R01073, EC 2.4.2.18). Catalysed by anthranilate phosphoribosyltransferase: trpD (RBB84_09850).
3. N-(5-Phospho-D-ribosyl)anthranilate <=> 1-(2-Carboxyphenylamino)-1-deoxy-D-ribulose 5-phosphate (R03509, EC 5.3.1.24). Catalysed by phosphoribosylanthranilate isomerase: RBB84_20525; phosphoribosyl isomerase A: priA.
4. 1-(2-Carboxyphenylamino)-1-deoxy-D-ribulose 5-phosphate <=> Indoleglycerol phosphate. 1-(2-Carboxyphenylamino)-1-deoxy-D-ribulose 5-phosphate <=> Indoleglycerol phosphate + CO2 + H2O (R03508, EC 4.1.1.48). Catalysed by indole-3-glycerol phosphate synthase: trpC (RBB84_09240).
5. Indoleglycerol phosphate <=> L-Tryptophan. L-Serine + Indoleglycerol phosphate <=> L-Tryptophan + D-Glyceraldehyde 3-phosphate + H2O (R02722, EC 4.2.1.20). Catalysed by tryptophan synthase alpha chain: trpA (RBB84_09230); tryptophan synthase beta chain: trpB (RBB84_09235); tryptophan synthase beta chain: RBB84_03030.

[De novo pyrimidine biosynthesis, glutamine (+ PRPP) => UMP (module M00051, partly present)]
1. L-Glutamine <=> Carbamoyl phosphate. 2 ATP + L-Glutamine + HCO3- + H2O <=> 2 ADP + Orthophosphate + L-Glutamate + Carbamoyl phosphate (R00575, EC 6.3.5.5). Catalysed by carbamoyl-phosphate synthase large subunit: carB (RBB84_06525); carbamoyl-phosphate synthase small subunit: carA (RBB84_06520).
2. Carbamoyl phosphate <=> N-Carbamoyl-L-aspartate. Carbamoyl phosphate + L-Aspartate <=> Orthophosphate + N-Carbamoyl-L-aspartate (R01397, EC 2.1.3.2). Catalysed by aspartate carbamoyltransferase catalytic subunit: RBB84_06505.
3. N-Carbamoyl-L-aspartate <=> (S)-Dihydroorotate. (S)-Dihydroorotate + H2O <=> N-Carbamoyl-L-aspartate (R01993, EC 3.5.2.3). Catalysed by dihydroorotase: RBB84_06510.
4. (S)-Dihydroorotate <=> Orotate. (S)-Dihydroorotate + Quinone <=> Orotate + Hydroquinone (R01868, EC 1.3.5.2). Catalysed by dihydroorotate dehydrogenase: RBB84_07035.
5. Orotate + 5-Phospho-alpha-D-ribose 1-diphosphate <=> Orotidine 5'-phosphate. Orotidine 5'-phosphate + Diphosphate <=> Orotate + 5-Phospho-alpha-D-ribose 1-diphosphate (R01870, EC 2.4.2.10). Catalysed by orotate phosphoribosyltransferase: pyrE (RBB84_15405).
6. Orotidine 5'-phosphate <=> UMP. Orotidine 5'-phosphate <=> UMP + CO2 (R00965, EC 4.1.1.23). Catalysed by orotidine-5'-phosphate decarboxylase: pyrF (RBB84_06530).

[F420 biosynthesis, archaea (module M00378, partly present)]
1. 5-Amino-6-(1-D-ribitylamino)uracil <=> 5-Amino-5-(4-hydroxybenzyl)-6-(D-ribitylimino)-5,6-dihydrouracil. 5-Amino-6-(1-D-ribitylamino)uracil + L-Tyrosine + S-Adenosyl-L-methionine <=> 5-Amino-5-(4-hydroxybenzyl)-6-(D-ribitylimino)-5,6-dihydrouracil + Iminoglycine + L-Methionine + 5'-Deoxyadenosine (R12161, EC 2.5.1.147). Catalysed by FO synthase: RBB84_02665.
2. 5-Amino-5-(4-hydroxybenzyl)-6-(D-ribitylimino)-5,6-dihydrouracil <=> 7,8-Didemethyl-8-hydroxy-5-deazariboflavin. 5-Amino-5-(4-hydroxybenzyl)-6-(D-ribitylimino)-5,6-dihydrouracil + S-Adenosyl-L-methionine <=> 7,8-Didemethyl-8-hydroxy-5-deazariboflavin + Ammonia + L-Methionine + 5'-Deoxyadenosine (R12162, EC 4.3.1.32). Catalysed by FO synthase: RBB84_02665.
3. New starting compound: (2S)-2-Phospholactate <=> (2S)-Lactyl-2-diphospho-5'-guanosine. (2S)-2-Phospholactate + GTP <=> (2S)-Lactyl-2-diphospho-5'-guanosine + Diphosphate (R09397, EC 2.7.7.68). Catalysed by 2-phospho-L-lactate/phosphoenolpyruvate guanylyltransferase: cofC (RBB84_10540).
4. (2S)-Lactyl-2-diphospho-5'-guanosine + 7,8-Didemethyl-8-hydroxy-5-deazariboflavin <=> Coenzyme F420-0. 7,8-Didemethyl-8-hydroxy-5-deazariboflavin + (2S)-Lactyl-2-diphospho-5'-guanosine <=> Coenzyme F420-0 + GMP (R09398, EC 2.7.8.28). Catalysed by LPPG:FO 2-phospho-L-lactate transferase: cofD (RBB84_11580).
5. Coenzyme F420-0 <=> Coenzyme F420-1. Coenzyme F420-0 + GTP + L-Glutamate <=> Coenzyme F420-1 + GDP + Orthophosphate (R09399, EC 6.3.2.31). Catalysed by dehydro coenzyme F420 reductase / coenzyme F420-0:L-glutamate ligase / coenzyme F420-1:gamma-L-glutamate ligase: RBB84_11585.
6. Coenzyme F420-1 <=> Coenzyme F420. Coenzyme F420-1 + GTP + L-Glutamate <=> Coenzyme F420 + GDP + Orthophosphate (R09400, EC 6.3.2.34). Catalysed by dehydro coenzyme F420 reductase / coenzyme F420-0:L-glutamate ligase / coenzyme F420-1:gamma-L-glutamate ligase: RBB84_11585.

[Trans-cinnamate degradation, trans-cinnamate => acetyl-CoA (module M00545, partly present)]
1. trans-Cinnamate <=> cis-3-(3-Carboxyethenyl)-3,5-cyclohexadiene-1,2-diol. trans-Cinnamate + Oxygen + NADH + H+ <=> cis-3-(3-Carboxyethenyl)-3,5-cyclohexadiene-1,2-diol + NAD+ (R06783, EC 1.14.12.19). Catalysed by 3-phenylpropionate/trans-cinnamate dioxygenase ferredoxin reductase component: RBB84_04730, RBB84_22740; 3-phenylpropionate/trans-cinnamate dioxygenase ferredoxin component: RBB84_22730.
2. cis-3-(3-Carboxyethenyl)-3,5-cyclohexadiene-1,2-diol <=> trans-2,3-Dihydroxycinnamate. Reaction R06785. No gene is listed for this step.
3. From the substrate of step 1: trans-Cinnamate <=> trans-3-Hydroxycinnamate. Reaction R06781. No gene is listed for this step.
4. trans-3-Hydroxycinnamate <=> trans-2,3-Dihydroxycinnamate. Reaction R06787. No gene is listed for this step.
5. trans-2,3-Dihydroxycinnamate <=> 2-Hydroxy-6-ketononatrienedioate. trans-2,3-Dihydroxycinnamate + Oxygen <=> 2-Hydroxy-6-ketononatrienedioate (R06788, EC 1.13.11.16). Catalysed by 2,3-dihydroxyphenylpropionate 1,2-dioxygenase: RBB84_02135, RBB84_17590.
6. 2-Hydroxy-6-ketononatrienedioate <=> 2-Hydroxy-2,4-pentadienoate. 2-Hydroxy-6-ketononatrienedioate + H2O <=> 2-Hydroxy-2,4-pentadienoate + Fumarate (R06789, EC 3.7.1.14). Catalysed by 2-hydroxy-6-oxonona-2,4-dienedioate hydrolase: RBB84_02140.
7. 2-Hydroxy-2,4-pentadienoate <=> 4-Hydroxy-2-oxopentanoate. Reaction R02601 (RBB84_17505, RBB84_20265), as in step 5 of module M00569.
8. 4-Hydroxy-2-oxopentanoate <=> Acetaldehyde. Reaction R00750 (dmpG), as in step 6 of module M00569.
9. Acetaldehyde <=> Acetyl-CoA. Reaction R00228 (RBB84_17300, RBB84_20260), as in step 7 of module M00569.

[Xylene degradation, xylene => methylbenzoate (module M00537, partly present)]
1. p-Xylene <=> 4-Methylbenzyl alcohol. Reaction R05288. No gene is listed for this step.
2. 4-Methylbenzyl alcohol <=> p-Tolualdehyde. 4-Methylbenzyl alcohol + NAD+ <=> p-Tolualdehyde + NADH + H+ (R05282, EC 1.1.1.90). Catalysed by aryl-alcohol dehydrogenase: RBB84_22880.
3. p-Tolualdehyde <=> Toluate. p-Tolualdehyde + NADP+ + H2O <=> Toluate + NADPH + H+ (R05289, EC 1.2.1.28). Catalysed by benzaldehyde dehydrogenase (NAD): RBB84_01835.
4. New starting compound: o-Xylene <=> 2-Methylbenzyl alcohol. Reaction R05442. No gene is listed for this step.
5. 2-Methylbenzyl alcohol <=> 2-Methylbenzaldehyde. 2-Methylbenzyl alcohol + NAD+ <=> 2-Methylbenzaldehyde + NADH + H+ (R05348, EC 1.1.1.90). Catalysed by aryl-alcohol dehydrogenase: RBB84_22880.
6. 2-Methylbenzaldehyde <=> o-Toluate. 2-Methylbenzaldehyde + NADP+ + H2O <=> o-Toluate + NADPH + H+ (R05663, EC 1.2.1.28). Catalysed by benzaldehyde dehydrogenase (NAD): RBB84_01835.
7. New starting compound: m-Xylene <=> 3-Methylbenzyl alcohol. Reaction R05443. No gene is listed for this step.
8. 3-Methylbenzyl alcohol <=> 3-Methylbenzaldehyde. 3-Methylbenzyl alcohol + NAD+ <=> 3-Methylbenzaldehyde + NADH + H+ (R05347, EC 1.1.1.90). Catalysed by aryl-alcohol dehydrogenase: RBB84_22880.
9. 3-Methylbenzaldehyde <=> m-Methylbenzoate. 3-Methylbenzaldehyde + NADP+ + H2O <=> m-Methylbenzoate + NADPH + H+ (R05664, EC 1.2.1.28). Catalysed by benzaldehyde dehydrogenase (NAD): RBB84_01835.

[Thiamine biosynthesis, prokaryotes, AIR (+ DXP/glycine) => TMP/TPP (module M00895, partly present)]
1. Sulfur-carrier protein <=> Adenylyl-[sulfur-carrier protein]. Reaction R07459. No gene is listed for this step.
2. Adenylyl-[sulfur-carrier protein] <=> Thiocarboxy-[sulfur-carrier protein]. Reaction R07461. No gene is listed for this step.
3. New starting compound: Glycine <=> Iminoglycine. Glycine + Oxygen <=> Iminoglycine + Hydrogen peroxide (R07463, EC 1.4.3.19). Catalysed by glycine oxidase: thiO (RBB84_14860).
4. 1-Deoxy-D-xylulose 5-phosphate + Iminoglycine + Thiocarboxy-[sulfur-carrier protein] <=> 2-[(2R,5Z)-2-Carboxy-4-methylthiazol-5(2H)-ylidene]ethyl phosphate. 1-Deoxy-D-xylulose 5-phosphate + Iminoglycine + Thiocarboxy-[sulfur-carrier protein] <=> 2-[(2R,5Z)-2-Carboxy-4-methylthiazol-5(2H)-ylidene]ethyl phosphate + Sulfur-carrier protein + 2 H2O (R10247, EC 2.8.1.10). Catalysed by thiazole synthase: RBB84_14850.
5. 2-[(2R,5Z)-2-Carboxy-4-methylthiazol-5(2H)-ylidene]ethyl phosphate <=> 2-(2-Carboxy-4-methylthiazol-5-yl)ethyl phosphate. Reaction R09977. No gene is listed for this step.
6. New starting compound: Aminoimidazole ribotide <=> 4-Amino-2-methyl-5-(phosphooxymethyl)pyrimidine. Aminoimidazole ribotide + S-Adenosyl-L-methionine <=> 4-Amino-2-methyl-5-(phosphooxymethyl)pyrimidine + 5'-Deoxyadenosine + L-Methionine + Formate + CO (R03472, EC 4.1.99.17). Catalysed by phosphomethylpyrimidine synthase: thiC (RBB84_17735).
7. 4-Amino-2-methyl-5-(phosphooxymethyl)pyrimidine <=> 4-Amino-5-hydroxymethyl-2-methylpyrimidine diphosphate. Reaction R04509 (thiD), as in step 3 of module M00899.
8. 4-Amino-5-hydroxymethyl-2-methylpyrimidine diphosphate + 2-(2-Carboxy-4-methylthiazol-5-yl)ethyl phosphate <=> Thiamin monophosphate. 4-Amino-5-hydroxymethyl-2-methylpyrimidine diphosphate + 2-(2-Carboxy-4-methylthiazol-5-yl)ethyl phosphate <=> Thiamin monophosphate + Diphosphate + CO2 (R10712, EC 2.5.1.3). Catalysed by thiamine-phosphate pyrophosphorylase: thiE.
9. Thiamin monophosphate <=> Thiamin diphosphate. ATP + Thiamin monophosphate <=> ADP + Thiamin diphosphate (R00617, EC 2.7.4.16). Catalysed by thiamine-monophosphate kinase: RBB84_05065.

[Glyoxylate cycle (module M00012, partly present)]
1. Acetyl-CoA + Oxaloacetate <=> Citrate. Reaction R00351 (RBB84_00250, RBB84_00285), as in step 1 of module M00009.
2. Citrate <=> cis-Aconitate. Reaction R01325 (RBB84_03415, acnA), as in step 2 of module M00009.
3. cis-Aconitate <=> Isocitrate. Reaction R01900 (RBB84_03415, acnA), as in step 2 of module M00009.
4. Isocitrate <=> Glyoxylate. Isocitrate <=> Succinate + Glyoxylate (R00479, EC 4.1.3.1). Catalysed by isocitrate/methylisocitrate lyase: aceA (RBB84_14480).
5. Acetyl-CoA + Glyoxylate <=> (S)-Malate. (S)-Malate + CoA <=> Acetyl-CoA + H2O + Glyoxylate (R00472, EC 2.3.3.9). Catalysed by malate synthase: RBB84_08510.
6. (S)-Malate <=> Oxaloacetate. Reaction R00342. No gene is listed for this step.

[Trehalose biosynthesis, D-glucose-1P => trehalose (module M00565, partly present)]
1. D-Glucose 1-phosphate <=> ADP-glucose. Reaction R00948 (glgC), as in step 3 of module M00854.
2. ADP-glucose <=> Amylose. Reaction R02421. No gene is listed for this step.
3. Amylose <=> Starch. Reaction R02110 (glgB, RBB84_10795), as in step 5 of module M00854.
4. Starch <=> Maltodextrin. Starch + n H2O <=> (n+1) Maltodextrin (R11261, EC 3.2.1.68). Catalysed by isoamylase: glgX (RBB84_09505), glgX (RBB84_10850).
5. Maltodextrin <=> 1-alpha-D-[(1->4)-alpha-D-Glucosyl](n-1)-alpha-D-glucopyranoside (R01824, EC 5.4.99.15). Catalysed by (1->4)-alpha-D-glucan 1-alpha-D-glucosylmutase: treY (RBB84_09510).
6. 1-alpha-D-[(1->4)-alpha-D-Glucosyl](n-1)-alpha-D-glucopyranoside <=> alpha,alpha-Trehalose. 1-alpha-D-[(1->4)-alpha-D-Glucosyl](n-1)-alpha-D-glucopyranoside + H2O <=> alpha,alpha-Trehalose + Maltodextrin (R11256, EC 3.2.1.141). Catalysed by maltooligosyltrehalose trehalohydrolase: treZ (RBB84_09545).

[Methylcitrate cycle (module M00982, partly present)]
1. Oxaloacetate + Propanoyl-CoA <=> 2-Methylcitrate. Reaction R00931. No gene is listed for this step.
2. 2-Methylcitrate <=> 2-Methyl-trans-aconitate. Reaction R11263. No gene is listed for this step.
3. 2-Methyl-trans-aconitate <=> (Z)-But-2-ene-1,2,3-tricarboxylate. Reaction R11264. No gene is listed for this step.
4. (Z)-But-2-ene-1,2,3-tricarboxylate <=> (2S,3R)-3-Hydroxybutane-1,2,3-tricarboxylate. (2S,3R)-3-Hydroxybutane-1,2,3-tricarboxylate <=> (Z)-But-2-ene-1,2,3-tricarboxylate + H2O (R04425, EC 4.2.1.99). Catalysed by aconitate hydratase A / 2-methylisocitrate dehydratase: RBB84_03415, acnA.
5. (2S,3R)-3-Hydroxybutane-1,2,3-tricarboxylate <=> Succinate. (2S,3R)-3-Hydroxybutane-1,2,3-tricarboxylate <=> Pyruvate + Succinate (R00409, EC 4.1.3.30). Catalysed by isocitrate/methylisocitrate lyase: aceA.
6. Succinate <=> Fumarate. Reaction R02164 (RBB84_09470, sdhA, RBB84_09465, RBB84_12755, sdhC, RBB84_12745), as in step 8 of module M00009.
7. Fumarate <=> (S)-Malate. Reaction R01082 (RBB84_02455, RBB84_01685), as in step 9 of module M00009.
8. (S)-Malate <=> Oxaloacetate. Reaction R00361 (mqo), as in step 10 of module M00009.

[Tyrosine degradation, tyrosine => homogentisate (module M00044, partly present)]
1. L-Tyrosine <=> 3-(4-Hydroxyphenyl)pyruvate. L-Tyrosine + 2-Oxoglutarate <=> 3-(4-Hydroxyphenyl)pyruvate + L-Glutamate (R00734, EC 2.6.1.9). Catalysed by histidinol-phosphate aminotransferase: RBB84_09330, hisC.
2. 3-(4-Hydroxyphenyl)pyruvate <=> Homogentisate. 3-(4-Hydroxyphenyl)pyruvate + Oxygen <=> Homogentisate + CO2 (R02521, EC 1.13.11.27). Catalysed by 4-hydroxyphenylpyruvate dioxygenase: hppD (RBB84_17885).
3. Homogentisate <=> 4-Maleylacetoacetate. Homogentisate + Oxygen <=> 4-Maleylacetoacetate (R02519, EC 1.13.11.5). Catalysed by homogentisate 1,2-dioxygenase: RBB84_17780.
4. 4-Maleylacetoacetate <=> 4-Fumarylacetoacetate. Reaction R03181. No gene is listed for this step.
5. 4-Fumarylacetoacetate <=> Acetoacetate + Fumarate. Acetoacetate + Fumarate <=> 4-Fumarylacetoacetate + H2O (R01364, EC 3.7.1.2). Catalysed by fumarylacetoacetase: fahA (RBB84_17770).

[Pantothenate biosynthesis, valine/L-aspartate => pantothenate (module M00119, partly present)]
1. L-Valine <=> 3-Methyl-2-oxobutanoic acid. Reaction R01214 (RBB84_09930), as in step 5 of module M00019.
2. 3-Methyl-2-oxobutanoic acid <=> 2-Dehydropantoate. 5,10-Methylenetetrahydrofolate + 3-Methyl-2-oxobutanoic acid + H2O <=> Tetrahydrofolate + 2-Dehydropantoate (R01226, EC 2.1.2.11). Catalysed by 3-methyl-2-oxobutanoate hydroxymethyltransferase: panB (RBB84_10005).
3. 2-Dehydropantoate <=> (R)-Pantoate. Reaction R02472. No gene is listed for this step.
4. New starting compound: L-Aspartate <=> beta-Alanine. L-Aspartate <=> beta-Alanine + CO2 (R00489, EC 4.1.1.11, 4.1.1.15). Catalysed by aspartate 1-decarboxylase: RBB84_23355; glutamate decarboxylase: RBB84_10725.
5. (R)-Pantoate + beta-Alanine <=> Pantothenate. ATP + (R)-Pantoate + beta-Alanine <=> AMP + Diphosphate + Pantothenate (R02473, EC 6.3.2.1). Catalysed by pantoate--beta-alanine ligase: panC (RBB84_23350).

[Molybdenum cofactor biosynthesis, GTP => molybdenum cofactor (module M00880, partly present)]
1. GTP <=> (8S)-3',8-Cyclo-7,8-dihydroguanosine 5'-triphosphate. GTP + S-Adenosyl-L-methionine + Reduced acceptor <=> (8S)-3',8-Cyclo-7,8-dihydroguanosine 5'-triphosphate + 5'-Deoxyadenosine + L-Methionine + Acceptor (R09394, EC 4.1.99.22). Catalysed by GTP 3',8-cyclase: moaA (RBB84_10990).
2. (8S)-3',8-Cyclo-7,8-dihydroguanosine 5'-triphosphate <=> Precursor Z. (8S)-3',8-Cyclo-7,8-dihydroguanosine 5'-triphosphate + H2O <=> Precursor Z + Diphosphate (R11372, EC 4.6.1.17). Catalysed by cyclic pyranopterin monophosphate synthase: moaCB (RBB84_11000).
3. Precursor Z <=> Molybdopterin. Precursor Z + 2 Thiocarboxy-[sulfur-carrier protein] <=> Molybdopterin + 2 Sulfur-carrier protein (R09395, EC 2.8.1.12). Catalysed by molybdopterin synthase catalytic subunit: RBB84_11005.
4. Molybdopterin <=> Adenylated molybdopterin. Reaction R09726. No gene is listed for this step.
5. Adenylated molybdopterin <=> Molybdoenzyme molybdenum cofactor. Adenylated molybdopterin + Molybdate <=> Molybdoenzyme molybdenum cofactor + AMP + H2O (R09735, EC 2.10.1.1). Catalysed by molybdopterin molybdotransferase: RBB84_01030, RBB84_10995.

[Ergothioneine biosynthesis, bacteria, histidine => ergothioneine (module M01062, partly present)]
1. L-Glutamate + L-Cysteine <=> gamma-L-Glutamyl-L-cysteine. ATP + L-Glutamate + L-Cysteine <=> ADP + Orthophosphate + gamma-L-Glutamyl-L-cysteine (R00894, EC 6.3.2.2). Catalysed by glutamate---cysteine ligase: egtA (RBB84_01270); glutamate---cysteine ligase / carboxylate-amine ligase: RBB84_04775, RBB84_07675, RBB84_14785.
2. New starting compound: L-Histidine <=> Hercynine. L-Histidine + 3 S-Adenosyl-L-methionine + H+ <=> Hercynine + 3 S-Adenosyl-L-homocysteine (R01169, EC 2.1.1.44). Catalysed by L-histidine Nalpha-methyltransferase: egtD (RBB84_01285).
3. gamma-L-Glutamyl-L-cysteine + Hercynine <=> gamma-L-Glutamyl-S-(hercyn-2-yl)-L-cysteine S-oxide. Hercynine + gamma-L-Glutamyl-L-cysteine + Oxygen <=> gamma-L-Glutamyl-S-(hercyn-2-yl)-L-cysteine S-oxide + H2O (R11013, EC 1.14.99.50). Catalysed by gamma-glutamyl hercynylcysteine S-oxide synthase: egtB (RBB84_01275).
4. gamma-L-Glutamyl-S-(hercyn-2-yl)-L-cysteine S-oxide <=> S-(Hercyn-2-yl)-L-cysteine S-oxide. gamma-L-Glutamyl-S-(hercyn-2-yl)-L-cysteine S-oxide + H2O <=> S-(Hercyn-2-yl)-L-cysteine S-oxide + L-Glutamate (R11021, EC 3.5.1.118). Catalysed by gamma-glutamyl hercynylcysteine S-oxide hydrolase: egtC (RBB84_01280).
5. S-(Hercyn-2-yl)-L-cysteine S-oxide <=> Ergothioneine. Reaction R11023. No gene is listed for this step.

[Phenylalanine biosynthesis, chorismate => phenylpyruvate => phenylalanine (module M00024, partly present)]
1. Chorismate <=> Prephenate (R01715, EC 5.4.99.5). Catalysed by chorismate mutase: RBB84_00845, RBB84_03790.
2. Prephenate <=> Phenylpyruvate. Prephenate <=> Phenylpyruvate + H2O + CO2 (R01373, EC 4.2.1.51). Catalysed by prephenate dehydratase: pheA (RBB84_21845).
3. Phenylpyruvate <=> L-Phenylalanine. L-Phenylalanine + 2-Oxoglutarate <=> Phenylpyruvate + L-Glutamate (R00694, EC 2.6.1.9). Catalysed by histidinol-phosphate aminotransferase: RBB84_09330, hisC.

[C1-unit interconversion, prokaryotes (module M00140, partly present)]
1. Tetrahydrofolate <=> 5,10-Methylenetetrahydrofolate. 5,10-Methylenetetrahydrofolate + Glycine + H2O <=> Tetrahydrofolate + L-Serine (R00945, EC 2.1.2.1). Catalysed by glycine hydroxymethyltransferase: glyA (RBB84_01655).
2. 5,10-Methylenetetrahydrofolate <=> 5,10-Methenyltetrahydrofolate. 5,10-Methylenetetrahydrofolate + NADP+ <=> 5,10-Methenyltetrahydrofolate + NADPH (R01220, EC 1.5.1.5). Catalysed by methylenetetrahydrofolate dehydrogenase (NADP+) / methenyltetrahydrofolate cyclohydrolase: RBB84_12810.
3. 5,10-Methenyltetrahydrofolate <=> 10-Formyltetrahydrofolate. 5,10-Methenyltetrahydrofolate + H2O <=> 10-Formyltetrahydrofolate + H+ (R01655, EC 3.5.4.9). Catalysed by methylenetetrahydrofolate dehydrogenase (NADP+) / methenyltetrahydrofolate cyclohydrolase: RBB84_12810.
4. 10-Formyltetrahydrofolate <=> Tetrahydrofolate. Reaction R00943. No gene is listed for this step.

[Isoleucine biosynthesis, pyruvate => 2-oxobutanoate (module M00535, partly present)]
1. Pyruvate <=> (R)-2-Methylmalate. Reaction R07399. No gene is listed for this step.
2. (R)-2-Methylmalate <=> 2-Methylmaleate. (R)-2-Methylmalate <=> 2-Methylmaleate + H2O (R03896, EC 4.2.1.35). Catalysed by 3-isopropylmalate/(R)-2-methylmalate dehydratase large subunit: leuC; 3-isopropylmalate/(R)-2-methylmalate dehydratase small subunit: leuD.
3. 2-Methylmaleate <=> D-erythro-3-Methylmalate. 2-Methylmaleate + H2O <=> D-erythro-3-Methylmalate (R03898, EC 4.2.1.35). Catalysed by 3-isopropylmalate/(R)-2-methylmalate dehydratase large subunit: leuC; 3-isopropylmalate/(R)-2-methylmalate dehydratase small subunit: leuD.
4. D-erythro-3-Methylmalate <=> 2-Oxobutanoate. 2-Oxobutanoate + CO2 + NADH + H+ <=> D-erythro-3-Methylmalate + NAD+ (R00994, EC 1.1.1.85). Catalysed by 3-isopropylmalate dehydrogenase: RBB84_08975, RBB84_10610.

[Betaine degradation, bacteria, betaine => pyruvate (module M00975, partly present)]
1. Betaine <=> N,N-Dimethylglycine. Reaction R13016. No gene is listed for this step.
2. N,N-Dimethylglycine <=> Sarcosine. Reaction R01564 or R01565 or R13028. No gene is listed for this step.
3. Sarcosine <=> Glycine. Sarcosine + H2O + Oxygen <=> Glycine + Formaldehyde + Hydrogen peroxide (R00610, EC 1.5.3.1). Catalysed by sarcosine oxidase: RBB84_14960.
4. Glycine <=> L-Serine. Reaction R00945 (glyA), as in step 1 of module M00140.
5. L-Serine <=> Pyruvate. L-Serine <=> Pyruvate + Ammonia (R00220, EC 4.3.1.17, 4.3.1.19). Catalysed by L-serine dehydratase: RBB84_17360; threonine dehydratase: ilvA (RBB84_09555).

[Guanine ribonucleotide degradation, GMP => Urate (module M00959, partly present)]
1. GMP <=> Guanosine. GMP + H2O <=> Guanosine + Orthophosphate (R01227, EC 3.1.3.5). Catalysed by 5'-nucleotidase: RBB84_22265; 5'-nucleotidase: RBB84_07770; 5'/3'-nucleotidase: RBB84_14395.
2. Guanosine <=> Guanine. Guanosine + Orthophosphate <=> Guanine + alpha-D-Ribose 1-phosphate (R02147, EC 2.4.2.1). Catalysed by purine-nucleoside phosphorylase: RBB84_12680; purine-nucleoside/S-methyl-5'-thioadenosine phosphorylase / adenosine deaminase: pgeF; purine/pyrimidine-nucleoside phosphorylase: RBB84_07610.
3. Guanine <=> Xanthine. Reaction R01676. No gene is listed for this step.
4. Xanthine <=> Urate. Reaction R02103 (RBB84_10935, RBB84_10940, RBB84_10945), as in step 1 of module M00546.

[Toluene degradation, toluene => benzoate (module M00538, partly present)]
1. Toluene <=> Benzyl alcohol. Reaction R02550. No gene is listed for this step.
2. Benzyl alcohol <=> Benzaldehyde. Benzyl alcohol + NAD+ <=> Benzaldehyde + NADH + H+ (R01763, EC 1.1.1.90). Catalysed by aryl-alcohol dehydrogenase: RBB84_22880.
3. Benzaldehyde <=> Benzoate. Benzaldehyde + NAD+ + H2O <=> Benzoate + NADH + H+ (R01419, EC 1.2.1.28). Catalysed by benzaldehyde dehydrogenase (NAD): RBB84_01835.

[Glycogen degradation, glycogen => glucose-6P (module M00855, partly present)]
1. Starch <=> D-Glucose 1-phosphate. Starch + Orthophosphate <=> Amylose + D-Glucose 1-phosphate (R02111, EC 2.4.1.1). Catalysed by glycogen phosphorylase: glgP (RBB84_04320); 4-alpha-glucanotransferase: malQ (RBB84_03830).
2. D-Glucose 1-phosphate <=> D-Glucose 6-phosphate (R08639, EC 5.4.2.2). Catalysed by phosphoglucomutase: pgm.

[Zeaxanthin biosynthesis, lycopene => beta-carotene => zeaxanthin (module M01045, partly present)]
1. Lycopene <=> gamma-Carotene (R05341, EC 5.5.1.19). Catalysed by lycopene beta-cyclase: RBB84_06825.
2. gamma-Carotene <=> beta-Carotene (R03824, EC 5.5.1.19). Catalysed by lycopene beta-cyclase: RBB84_06825.
3. beta-Carotene => beta-Cryptoxanthin. Reaction R07558. No gene is listed for this step.
4. beta-Cryptoxanthin => Zeaxanthin. Reaction R07559. No gene is listed for this step.

[Further reactions]
- (25R)-3alpha,7alpha,12alpha-Trihydroxy-5beta-cholestan-26-oyl-CoA <=> (25S)-3alpha,7alpha,12alpha-Trihydroxy-5beta-cholestan-26-oyl-CoA (R08734, EC 5.1.99.4). Catalysed by alpha-methylacyl-CoA racemase: RBB84_15075, RBB84_17685, RBB84_19665.
- (25R)-3alpha,7alpha-Dihydroxy-5beta-cholestanoyl-CoA <=> (25S)-3alpha,7alpha-Dihydroxy-5beta-cholestanoyl-CoA (R08739, EC 5.1.99.4). Catalysed by alpha-methylacyl-CoA racemase: RBB84_15075, RBB84_17685, RBB84_19665.
